filtered-Reactions.tbl (DriesClose/Validation-PaRMMoSaHN): Reactions with no subsystem (part 2 of 2)
Organism: an organism or community that the file does not name
302 reactions and 159 genes.

143. CoA transporter
   CoA [extracellular space] <=> CoA [cytosol]
   Genes: EGBHEG_01720

144. ATP phosphohydrolase (disaccharide-importing), EC 3.6.3.18
   H2O [cytosol] + ATP [cytosol] + Maltoheptaose [extracellular space] => Phosphate [cytosol] + H+ [cytosol] + ADP [cytosol] + Maltoheptaose [cytosol]
   Genes: EGBHEG_17855

145. ATP phosphohydrolase (disaccharide-importing), EC 3.6.3.18
   H2O [cytosol] + ATP [cytosol] + TRHL [extracellular space] => Phosphate [cytosol] + H+ [cytosol] + ADP [cytosol] + TRHL [cytosol]
   Genes: EGBHEG_05775 or EGBHEG_14295 or EGBHEG_17855 or EGBHEG_23915

146. ATP phosphohydrolase (polar-amino-acid-importing), EC 3.6.3.21
   H2O [cytosol] + ATP [cytosol] + Glycine [extracellular space] => Phosphate [cytosol] + H+ [cytosol] + ADP [cytosol] + Glycine [cytosol]
   Genes: EGBHEG_00050 or EGBHEG_05660

147. ATP phosphohydrolase (polar-amino-acid-importing), EC 3.6.3.21
   H2O [cytosol] + ATP [cytosol] + L-Serine [extracellular space] => Phosphate [cytosol] + H+ [cytosol] + ADP [cytosol] + L-Serine [cytosol]
   Genes: EGBHEG_00050 or EGBHEG_05065 or EGBHEG_07195 or EGBHEG_10535 or EGBHEG_11570

148. rxn11140
   H2O [cytosol] + ATP [cytosol] + Maltodextrin [extracellular space] => Phosphate [cytosol] + H+ [cytosol] + ADP [cytosol] + Maltodextrin [cytosol]
   Genes: EGBHEG_05775 or EGBHEG_17855

149. ammonia transporter
   H+ [extracellular space] + NH3 [extracellular space] => H+ [cytosol] + NH3 [cytosol]
   Genes: EGBHEG_06365

150. phosphate ABC transporter permease protein
   PPi [cytosol] + 3 H+ [cytosol] => 3 H+ [extracellular space] + PPi [extracellular space]
   Genes: EGBHEG_11595

151. transport of lactate [extraorganism-cytosol](secondary symport)
   H+ [extracellular space] + L-Lactate [periplasm] <=> H+ [cytosol] + L-Lactate [cytosol]
   Genes: EGBHEG_05735 or EGBHEG_08805

152. L-lactate reversible transport via proton symport
   H+ [extracellular space] + L-Lactate [extracellular space] <=> H+ [cytosol] + L-Lactate [cytosol]
   Genes: EGBHEG_05735 or EGBHEG_08805

153. L-lactate transport out via proton antiport
   L-Lactate [cytosol] + H+ [extracellular space] => H+ [cytosol] + L-Lactate [extracellular space]
   Genes: EGBHEG_05735 or EGBHEG_08805

154. transport of fumarate [extraorganism-cytosol](secondary symport)
   H+ [extracellular space] + Fumarate [periplasm] <=> H+ [cytosol] + Fumarate [cytosol]
   Genes: EGBHEG_00875 or EGBHEG_06375 or EGBHEG_15625 or EGBHEG_21515

155. Transport of dicarboxylates, extracellular, EC 2.A.56.-.-
   2 H+ [extracellular space] + Fumarate [extracellular space] <=> 2 H+ [cytosol] + Fumarate [cytosol]
   Genes: EGBHEG_00875 or EGBHEG_06375 or EGBHEG_15625 or EGBHEG_21515

156. FUMt3
   Fumarate [cytosol] + H+ [extracellular space] => H+ [cytosol] + Fumarate [extracellular space]
   Genes: EGBHEG_00875 or EGBHEG_06375 or EGBHEG_15625 or EGBHEG_21515

157. transport of no3- [extraorganism-cytosol](secondary symport)
   H+ [extracellular space] + Nitrate [periplasm] <=> H+ [cytosol] + Nitrate [cytosol]
   Genes: EGBHEG_16355

158. nitrate transport in via proton symport
   Nitrate [extracellular space] + H+ [extracellular space] <=> H+ [cytosol] + Nitrate [cytosol]
   Genes: EGBHEG_16355

159. NO3t3
   Nitrate [cytosol] + H+ [extracellular space] => H+ [cytosol] + Nitrate [extracellular space]
   Genes: EGBHEG_16355

160. nitrate-transporting ATPase, EC 3.6.3.26, 7.3.2.e
   H2O [cytosol] + ATP [cytosol] + Nitrate [extracellular space] => Phosphate [cytosol] + H+ [cytosol] + ADP [cytosol] + Nitrate [cytosol]
   Genes: EGBHEG_08560 or EGBHEG_12875

161. transport of benzoate [periplasm-cytosol](secondary symport) irreversible
   H+ [extracellular space] + Benzoate [extracellular space] <=> H+ [cytosol] + Benzoate [cytosol]
   Genes: EGBHEG_15625

162. transport of l-tyrosine [extraorganism-cytosol](secondary symport)
   H+ [extracellular space] + L-Tyrosine [periplasm] <=> H+ [cytosol] + L-Tyrosine [cytosol]
   Genes: EGBHEG_05755 or EGBHEG_17065

163. TYRt6, EC 2.A.3.1.-
   H+ [extracellular space] + L-Tyrosine [extracellular space] <=> H+ [cytosol] + L-Tyrosine [cytosol]
   Genes: EGBHEG_05755 or EGBHEG_17065

164. L-tyrosine transport in via proton antiport (vacuolar)
   L-Tyrosine [cytosol] + H+ [extracellular space] => H+ [cytosol] + L-Tyrosine [extracellular space]
   Genes: EGBHEG_05755 or EGBHEG_17065

165. transport of fe+2 [extraorganism-cytosol](secondary symport)
   H+ [extracellular space] + Fe2+ [periplasm] => H+ [cytosol] + Fe2+ [cytosol]
   Genes: EGBHEG_11065 or EGBHEG_16750

166. Transport of Fe2+
   H+ [extracellular space] + Fe2+ [extracellular space] <=> H+ [cytosol] + Fe2+ [cytosol]
   Genes: EGBHEG_11065 or EGBHEG_16750

167. iron (Fe+2) transport out via proton antiport (periplasm)
   H+ [extracellular space] + Fe2+ [cytosol] => H+ [cytosol] + Fe2+ [extracellular space]
   Genes: EGBHEG_11065 or EGBHEG_16750

168. iron (II) transport via ABC system
   H2O [cytosol] + ATP [cytosol] + Fe2+ [extracellular space] => Phosphate [cytosol] + H+ [cytosol] + ADP [cytosol] + Fe2+ [cytosol]
   Genes: EGBHEG_01105 or EGBHEG_02485 or EGBHEG_02510 or EGBHEG_03140 or EGBHEG_03425 or EGBHEG_05210 or EGBHEG_07090 or EGBHEG_10440 or EGBHEG_13055 or EGBHEG_13065 or EGBHEG_13335 or EGBHEG_15060 or EGBHEG_16675 or EGBHEG_17855 or EGBHEG_18725 or EGBHEG_25220

169. D-Glucosamine transport via proton antiport
   H+ [extracellular space] + GLUM [cytosol] => H+ [cytosol] + GLUM [extracellular space]
   Genes: EGBHEG_16225 or EGBHEG_24485

170. D-glucosamine transport via PEP:Pyr PTS
   Phosphoenolpyruvate [cytosol] + GLUM [extracellular space] => Pyruvate [cytosol] + D-Glucosamine phosphate [cytosol]
   Genes: EGBHEG_04535 or EGBHEG_08690 or EGBHEG_08705 or EGBHEG_09690 or EGBHEG_14190 or EGBHEG_15250 or EGBHEG_26270 or EGBHEG_26550

171. Xylitol transport via proton symport
   H+ [extracellular space] + Xylitol [extracellular space] <=> H+ [cytosol] + Xylitol [cytosol]
   Genes: EGBHEG_24485

172. Itaconate transport via proton symport
   2 H+ [extracellular space] + Itaconate [extracellular space] <=> 2 H+ [cytosol] + Itaconate [cytosol]
   Genes: EGBHEG_15625

173. Mannitol transport via proton symport
   H+ [extracellular space] + D-Mannitol [extracellular space] <=> H+ [cytosol] + D-Mannitol [cytosol]
   Genes: EGBHEG_24485

174. Cellobiose transport via proton symport
   H+ [extracellular space] + CELB [extracellular space] <=> H+ [cytosol] + CELB [cytosol]
   Genes: EGBHEG_10785 or EGBHEG_24485

175. NADH-Ubiquinone Oxidoreductase (Na+ translocating)
   H+ [cytosol] + NADH [cytosol] + 2 Na+ [cytosol] + Ubiquinone-8 [cytosol] => NAD [cytosol] + 2 Na+ [extracellular space] + Ubiquinol-8 [cytosol]
   Genes: EGBHEG_00740 or EGBHEG_02445 or EGBHEG_02510 or EGBHEG_03245 or EGBHEG_03580 or EGBHEG_04955 or EGBHEG_05680 or EGBHEG_06555 or EGBHEG_08725 or EGBHEG_10785 or EGBHEG_11170 or EGBHEG_16225 or EGBHEG_16600 or EGBHEG_16905 or EGBHEG_17930 or EGBHEG_20425 or EGBHEG_20930 or EGBHEG_21515 or EGBHEG_22910 or EGBHEG_25625

176. Arsenite transporter
   H+ [extracellular space] + Arsenate [extracellular space] <=> H+ [cytosol] + Arsenate [cytosol]
   Genes: EGBHEG_01800

177. 4-Aminobutyrate transport via ABC system
   H2O [cytosol] + ATP [cytosol] + GABA [extracellular space] => Phosphate [cytosol] + H+ [cytosol] + ADP [cytosol] + GABA [cytosol]
   Genes: EGBHEG_00045 or EGBHEG_17855

178. D-mannose transport via ABC system
   H2O [cytosol] + ATP [cytosol] + D-Mannose [extracellular space] => Phosphate [cytosol] + H+ [cytosol] + ADP [cytosol] + D-Mannose [cytosol]
   Genes: EGBHEG_05955 or EGBHEG_09015 or EGBHEG_17855

179. D-mannitol transport via ABC system
   H2O [cytosol] + ATP [cytosol] + D-Mannitol [extracellular space] => Phosphate [cytosol] + H+ [cytosol] + ADP [cytosol] + D-Mannitol [cytosol]
   Genes: EGBHEG_17855

180. ATP phosphohydrolase (disaccharide-importing), EC 3.6.3.18
   H2O [cytosol] + ATP [cytosol] + Stachyose [extracellular space] => Phosphate [cytosol] + H+ [cytosol] + ADP [cytosol] + Stachyose [cytosol]
   Genes: EGBHEG_17855

181. TRANS-RXNAVI-26716.ce
   GTP [cytosol] + H+ [extracellular space] => H+ [cytosol] + GTP [extracellular space]
   Genes: EGBHEG_08725

182. Deoxycholate transporter
   H+ [cytosol] + Deoxycholate [cytosol] <=> H+ [extracellular space] + Deoxycholate [extracellular space]
   Genes: EGBHEG_03580 or EGBHEG_05680 or EGBHEG_06555 or EGBHEG_10915 or EGBHEG_16620 or EGBHEG_16905

183. Cholate transporter
   H+ [cytosol] + Cholate [cytosol] <=> Cholate [extracellular space] + H+ [extracellular space]
   Genes: EGBHEG_02445

184. folate ABC transporter
   H2O [cytosol] + ATP [cytosol] + Folate [extracellular space] => Phosphate [cytosol] + H+ [cytosol] + ADP [cytosol] + Folate [cytosol]
   Genes: EGBHEG_24110

185. N acetylgalactosamine via PTS
   H+ [cytosol] + Phosphoenolpyruvate [cytosol] + N-Acetyl-D-chondrosamine [extracellular space] => Pyruvate [cytosol] + N-Acetyl-D-galactosamine 6-phosphate [cytosol]
   Genes: EGBHEG_18330 or EGBHEG_26270

186. putative sulfoquinovose transporter
   H+ [extracellular space] + 6-deoxy-6-sulfo-D-glucopyranose [extracellular space] <=> H+ [cytosol] + 6-deoxy-6-sulfo-D-glucopyranose [cytosol]
   Genes: EGBHEG_00420

187. DHPS transporter
   H+ [extracellular space] + (S)-2,3-Dihydroxypropane-1-sulfonate-e0 [extracellular space] <=> H+ [cytosol] + (S)-2,3-Dihydroxypropane-1-sulfonate-c0 [cytosol]
   Genes: EGBHEG_00420

188. H2Ot5
   H2O [extracellular space] <=> H2O [cytosol]

189. CO2 transporter via diffusion
   CO2 [extracellular space] <=> CO2 [cytosol]

190. O2 transport via diffusion
   O2 [extracellular space] <=> O2 [cytosol]

191. 5-Methylthio-D-ribose transport in/out via proton symport
   H+ [extracellular space] + 5-Methylthio-D-ribose [extracellular space] <=> H+ [cytosol] + 5-Methylthio-D-ribose [cytosol]

192. (R)-Propane-1,2-diol transport via diffusion (extracellular to periplasm)
   (R)-1,2-Propanediol [cytosol] <=> (R)-1,2-Propanediol [extracellular space]

193. (S)-Propane-1,2-diol transport via diffusion (extracellular to periplasm)
   1,2-Propanediol [cytosol] <=> 1,2-Propanediol [extracellular space]

194. acetaldehyde transport via diffusion (extracellular to periplasm)
   Acetaldehyde [cytosol] <=> Acetaldehyde [extracellular space]

195. Cyanide transport via diffusion (extracellular to periplasm)
   HCN [cytosol] <=> HCN [extracellular space]

196. Dimethyl sulfoxide transport via diffusion (extracellular to periplasm)
   DMSO [cytosol] <=> DMSO [extracellular space]

197. Dimethyl sulfide transport via diffusion (extracellular to periplasm)
   Methyl sulfide [cytosol] <=> Methyl sulfide [extracellular space]

198. ethanol transport via diffusion (extracellular to periplasm)
   Ethanol [cytosol] <=> Ethanol [extracellular space]

199. formaldehyde transport via diffusion (extracellular to periplasm)
   Formaldehyde [cytosol] <=> Formaldehyde [extracellular space]

200. Glyceraldehyde transport via diffusion (extracellular to periplasm)
   D-Glyceraldehyde [cytosol] <=> D-Glyceraldehyde [extracellular space]

201. hydrogen peroxide transport via diffusion (external)
   H2O2 [cytosol] <=> H2O2 [extracellular space]

202. h2s transport (periplasm)
   H+ [cytosol] + H2S [cytosol] <=> H+ [extracellular space] + H2S [extracellular space]

203. Indole transport via diffusion (extracellular to periplasm)
   indol [cytosol] <=> indol [extracellular space]

204. molybdate transport via diffusion (extracellular to periplasm)
   Molybdate [cytosol] <=> Molybdate [extracellular space]

205. nitrious oxide transport via diffusion (extracellular to periplasm)
   Nitrous oxide [cytosol] <=> Nitrous oxide [extracellular space]

206. nitric oxide transport via diffusion (extracellular to periplasm)
   NO [cytosol] <=> NO [extracellular space]

207. propanal transport via diffusion (extracellular to periplasm)
   Propanal [cytosol] <=> Propanal [extracellular space]

208. Trimethylamine N-oxide transport via diffusion (extracellular to periplasm)
   (CH3)3NO [cytosol] <=> (CH3)3NO [extracellular space]

209. Methanethiol Transport
   MTTL [extracellular space] <=> MTTL [cytosol]

210. Methane Transport
   Methane [extracellular space] <=> Methane [cytosol]

211. CO transporter via diffusion
   H+ [extracellular space] + CO [cytosol] <=> H+ [cytosol] + CO [extracellular space]

212. Methanol diffusion
   Methanol [extracellular space] <=> Methanol [cytosol]

213. Nitrogen exchange, diffusion
   N2 [extracellular space] <=> N2 [cytosol]

214. Ex16
   hn [extracellular space] <=> hn [cytosol]

215. TrnRxn_cpd03662
   n-Butanol [cytosol] <=> n-Butanol [extracellular space]

216. Acetone diffusion
   Acetone [cytosol] <=> Acetone [extracellular space]

217. rxn90023_c0
   1,3-Propanediol [cytosol] <=> 1,3-Propanediol [extracellular space]

218. Heme transport via ABC system
   H2O [cytosol] + ATP [cytosol] + Heme [extracellular space] => Phosphate [cytosol] + H+ [cytosol] + ADP [cytosol] + Heme [cytosol]
   Genes: EGBHEG_11440 or EGBHEG_18725

219. heme-transporting ATPase, EC 3.6.3.41
   H2O [cytosol] + ATP [cytosol] + Heme [cytosol] => Phosphate [cytosol] + H+ [cytosol] + ADP [cytosol] + Heme [extracellular space]
   Genes: EGBHEG_11440 or EGBHEG_18725

220. zinc transport via ABC system, EC 3.A.1.15.-, 7.2.2.s
   H2O [cytosol] + ATP [cytosol] + Zn2+ [extracellular space] => Phosphate [cytosol] + H+ [cytosol] + ADP [cytosol] + Zn2+ [cytosol]
   Genes: EGBHEG_07090 or EGBHEG_20760 or EGBHEG_22600 or EGBHEG_25220

221. Zn2+-exporting ATPase, EC 3.6.3.5, 7.2.2.j
   H2O [cytosol] + ATP [cytosol] + Zn2+ [cytosol] => Phosphate [cytosol] + H+ [cytosol] + ADP [cytosol] + Zn2+ [extracellular space]
   Genes: EGBHEG_07090 or EGBHEG_20760 or EGBHEG_22600 or EGBHEG_25220

222. zinc (Zn+2) transport out via proton antiport (periplasm)
   Zn2+ [cytosol] + 2 H+ [extracellular space] <=> 2 H+ [cytosol] + Zn2+ [extracellular space]
   Genes: EGBHEG_00740 or EGBHEG_03580 or EGBHEG_05680 or EGBHEG_11065 or EGBHEG_16905 or EGBHEG_17065

223. ATP phosphohydrolase (polar-amino-acid-importing), EC 3.6.3.21
   H2O [cytosol] + ATP [cytosol] + L-Lysine [extracellular space] => Phosphate [cytosol] + H+ [cytosol] + ADP [cytosol] + L-Lysine [cytosol]
   Genes: EGBHEG_03140 or EGBHEG_07185 or EGBHEG_07195

224. L-lysine transport out via proton antiport reversible
   L-Lysine [cytosol] + H+ [extracellular space] => H+ [cytosol] + L-Lysine [extracellular space]
   Genes: EGBHEG_05755 or EGBHEG_06375 or EGBHEG_10915 or EGBHEG_17065

225. Lysine transporter
   L-Lysine [extracellular space] + H+ [extracellular space] <=> H+ [cytosol] + L-Lysine [cytosol]
   Genes: EGBHEG_05755 or EGBHEG_06375 or EGBHEG_10915 or EGBHEG_17065

226. ATP phosphohydrolase (polar-amino-acid-importing), EC 3.6.3.21, 3.A.1.3.-
   H2O [cytosol] + ATP [cytosol] + L-Arginine [extracellular space] => Phosphate [cytosol] + H+ [cytosol] + ADP [cytosol] + L-Arginine [cytosol]
   Genes: EGBHEG_03140 or EGBHEG_07185 or EGBHEG_07195

227. Arginine symporter
   L-Arginine [extracellular space] + H+ [extracellular space] <=> H+ [cytosol] + L-Arginine [cytosol]
   Genes: EGBHEG_05755 or EGBHEG_06375 or EGBHEG_10915 or EGBHEG_17065

228. L-arginine transport out via proton antiport (cytoplasm to periplasm)
   L-Arginine [cytosol] + H+ [extracellular space] => H+ [cytosol] + L-Arginine [extracellular space]
   Genes: EGBHEG_05755 or EGBHEG_06375 or EGBHEG_10915 or EGBHEG_17065

229. ATP phosphohydrolase (polar-amino-acid-importing), EC 3.6.3.21, 7.4.2.1
   H2O [cytosol] + ATP [cytosol] + L-Glutamine [extracellular space] => Phosphate [cytosol] + H+ [cytosol] + ADP [cytosol] + L-Glutamine [cytosol]
   Genes: EGBHEG_03140 or EGBHEG_07195 or EGBHEG_10535

230. Na+ Glutamine symporter
   L-Glutamine [extracellular space] + Na+ [extracellular space] <=> L-Glutamine [cytosol] + Na+ [cytosol]
   Genes: EGBHEG_11170 or EGBHEG_17065

231. L-glutamine reversible transport via proton symport
   L-Glutamine [extracellular space] + H+ [extracellular space] <=> H+ [cytosol] + L-Glutamine [cytosol]
   Genes: EGBHEG_11170 or EGBHEG_17065

232. L-glutamine transport in via proton antiport (vacuolar)
   L-Glutamine [cytosol] + H+ [extracellular space] => H+ [cytosol] + L-Glutamine [extracellular space]
   Genes: EGBHEG_11170 or EGBHEG_17065

233. ornithine transport via ABC system, EC 3.6.3.21
   H2O [cytosol] + ATP [cytosol] + Ornithine [extracellular space] => Phosphate [cytosol] + H+ [cytosol] + ADP [cytosol] + Ornithine [cytosol]
   Genes: EGBHEG_07195

234. Arginine permease
   Ornithine [extracellular space] + H+ [extracellular space] <=> H+ [cytosol] + Ornithine [cytosol]
   Genes: EGBHEG_06375

235. ornithine mitochondrial transport via proton antiport
   Ornithine [cytosol] + H+ [extracellular space] => H+ [cytosol] + Ornithine [extracellular space]
   Genes: EGBHEG_06375

236. monosaccharide-transporting ATPase, EC 3.6.3.17
   H2O [cytosol] + ATP [cytosol] + D-Ribose [extracellular space] => Phosphate [cytosol] + H+ [cytosol] + ADP [cytosol] + D-Ribose [cytosol]
   Genes: EGBHEG_03075 or EGBHEG_06130 or EGBHEG_09015 or EGBHEG_10680

237. D-ribose transport out via ABC system, EC 3.A.1.2.-
   H2O [cytosol] + ATP [cytosol] + D-Ribose [cytosol] => Phosphate [cytosol] + H+ [cytosol] + ADP [cytosol] + D-Ribose [extracellular space]
   Genes: EGBHEG_03075 or EGBHEG_06130 or EGBHEG_09015 or EGBHEG_10680

238. ribose transport in via proton symporter
   D-Ribose [extracellular space] + H+ [extracellular space] <=> H+ [cytosol] + D-Ribose [cytosol]
   Genes: EGBHEG_16225

239. nonpolar-amino-acid-transporting ATPase, EC 3.6.3.22
   H2O [cytosol] + ATP [cytosol] + L-Leucine [extracellular space] => Phosphate [cytosol] + H+ [cytosol] + ADP [cytosol] + L-Leucine [cytosol]
   Genes: EGBHEG_00050 or EGBHEG_05050 or EGBHEG_05065 or EGBHEG_11570

240. L-leucine transport in via sodium symport
   L-Leucine [extracellular space] + Na+ [extracellular space] <=> L-Leucine [cytosol] + Na+ [cytosol]
   Genes: EGBHEG_11170 or EGBHEG_15235 or EGBHEG_17065

241. Branched chain amino acid:H+ symporter (Leucine)
   L-Leucine [extracellular space] + H+ [extracellular space] <=> H+ [cytosol] + L-Leucine [cytosol]
   Genes: EGBHEG_11170 or EGBHEG_15235 or EGBHEG_17065

242. L-leucine transport in via proton antiport (vacuolar)
   L-Leucine [cytosol] + H+ [extracellular space] => H+ [cytosol] + L-Leucine [extracellular space]
   Genes: EGBHEG_11170 or EGBHEG_15235 or EGBHEG_17065

243. putrescine transport via ABC system, EC 3.6.3.31
   H2O [cytosol] + ATP [cytosol] + Putrescine [extracellular space] => Phosphate [cytosol] + H+ [cytosol] + ADP [cytosol] + Putrescine [cytosol]
   Genes: EGBHEG_17855

244. putrescine transport in via proton antiport, irreversible
   Putrescine [cytosol] + H+ [extracellular space] => H+ [cytosol] + Putrescine [extracellular space]
   Genes: EGBHEG_05755

245. Transport of putrescine, extracellular
   Putrescine [extracellular space] + H+ [extracellular space] => H+ [cytosol] + Putrescine [cytosol]
   Genes: EGBHEG_05755

246. ATP phosphohydrolase (polar-amino-acid-importing), EC 3.6.3.21
   H2O [cytosol] + ATP [cytosol] + L-Histidine [extracellular space] => Phosphate [cytosol] + H+ [cytosol] + ADP [cytosol] + L-Histidine [cytosol]
   Genes: EGBHEG_00050 or EGBHEG_03140 or EGBHEG_05660 or EGBHEG_07185 or EGBHEG_07195 or EGBHEG_10535 or EGBHEG_26000

247. HISt2
   L-Histidine [extracellular space] + H+ [extracellular space] <=> H+ [cytosol] + L-Histidine [cytosol]
   Genes: EGBHEG_05755 or EGBHEG_06375 or EGBHEG_08930 or EGBHEG_10915 or EGBHEG_11485 or EGBHEG_17065

248. L-histidine transport in via proton antiport (vacuolar)
   L-Histidine [cytosol] + H+ [extracellular space] => H+ [cytosol] + L-Histidine [extracellular space]
   Genes: EGBHEG_05755 or EGBHEG_06375 or EGBHEG_08930 or EGBHEG_10915 or EGBHEG_11485 or EGBHEG_17065

249. Cobalt-ABC transport
   H2O [cytosol] + ATP [cytosol] + Co2+ [extracellular space] => Phosphate [cytosol] + H+ [cytosol] + ADP [cytosol] + Co2+ [cytosol]
   Genes: EGBHEG_07090 or EGBHEG_13300 or EGBHEG_13305 or EGBHEG_13380 or EGBHEG_18725 or EGBHEG_20760 or EGBHEG_24110 or EGBHEG_24115

250. Cobalt (Co+2) ABC transporter (periplasm)
   H2O [cytosol] + ATP [cytosol] + Co2+ [cytosol] => Phosphate [cytosol] + H+ [cytosol] + ADP [cytosol] + Co2+ [extracellular space]
   Genes: EGBHEG_07090 or EGBHEG_13300 or EGBHEG_13305 or EGBHEG_13380 or EGBHEG_18725 or EGBHEG_20760 or EGBHEG_24110 or EGBHEG_24115

251. cobalt (Co+2) transport out via proton antiport (periplasm)
   Co2+ [cytosol] + 2 H+ [extracellular space] <=> 2 H+ [cytosol] + Co2+ [extracellular space]
   Genes: EGBHEG_03580 or EGBHEG_11065 or EGBHEG_16905 or EGBHEG_17065

252. ATP phosphohydrolase (polar-amino-acid-importing), EC 3.6.3.21
   H2O [cytosol] + ATP [cytosol] + L-Threonine [extracellular space] => Phosphate [cytosol] + H+ [cytosol] + ADP [cytosol] + L-Threonine [cytosol]
   Genes: EGBHEG_05065 or EGBHEG_07195 or EGBHEG_10535 or EGBHEG_11570

253. THRt2
   L-Threonine [extracellular space] + H+ [extracellular space] <=> H+ [cytosol] + L-Threonine [cytosol]
   Genes: EGBHEG_05755 or EGBHEG_11170 or EGBHEG_17065

254. L-threonine efflux transport via proton antiport (periplasm)
   L-Threonine [cytosol] + H+ [extracellular space] => H+ [cytosol] + L-Threonine [extracellular space]
   Genes: EGBHEG_05755 or EGBHEG_11170 or EGBHEG_17065

255. L-threonine  via sodium symport (periplasm)
   L-Threonine [extracellular space] + Na+ [extracellular space] <=> L-Threonine [cytosol] + Na+ [cytosol]
   Genes: EGBHEG_05755 or EGBHEG_11170 or EGBHEG_17065

256. transport of l-threonine [cytosol-extraorganism](secondary antiport)
   L-Threonine [cytosol] + H+ [extracellular space] <=> H+ [cytosol] + L-Threonine [periplasm]
   Genes: EGBHEG_05755 or EGBHEG_11170 or EGBHEG_17065

257. L-arabinose transport via ABC system
   H2O [cytosol] + ATP [cytosol] + L-Arabinose [extracellular space] => Phosphate [cytosol] + H+ [cytosol] + ADP [cytosol] + L-Arabinose [cytosol]
   Genes: EGBHEG_03075 or EGBHEG_09015 or EGBHEG_09075 or EGBHEG_10680 or EGBHEG_17855

258. L-arabinose transport via proton symport
   L-Arabinose [extracellular space] + H+ [extracellular space] <=> H+ [cytosol] + L-Arabinose [cytosol]
   Genes: EGBHEG_00875 or EGBHEG_10915 or EGBHEG_16620 or EGBHEG_17375 or EGBHEG_20425 or EGBHEG_24485

259. L-arabinose transport via proton antiport (periplasm)
   L-Arabinose [cytosol] + H+ [extracellular space] => H+ [cytosol] + L-Arabinose [extracellular space]
   Genes: EGBHEG_00875 or EGBHEG_10915 or EGBHEG_16620 or EGBHEG_17375 or EGBHEG_20425 or EGBHEG_24485

260. nickel transport via ABC system, EC 3.6.3.24, 7.2.2.i
   H2O [cytosol] + ATP [cytosol] + Ni2+ [extracellular space] => Phosphate [cytosol] + H+ [cytosol] + ADP [cytosol] + Ni2+ [cytosol]
   Genes: EGBHEG_05950 or EGBHEG_07090 or EGBHEG_08520 or EGBHEG_11440 or EGBHEG_11445 or EGBHEG_11450 or EGBHEG_13305 or EGBHEG_13380 or EGBHEG_18670 or EGBHEG_18725 or EGBHEG_20760

261. Nickle (Ni+2) ABC transporter (periplasm)
   H2O [cytosol] + ATP [cytosol] + Ni2+ [cytosol] => Phosphate [cytosol] + H+ [cytosol] + ADP [cytosol] + Ni2+ [extracellular space]
   Genes: EGBHEG_05950 or EGBHEG_07090 or EGBHEG_08520 or EGBHEG_11440 or EGBHEG_11445 or EGBHEG_11450 or EGBHEG_13305 or EGBHEG_13380 or EGBHEG_18670 or EGBHEG_18725 or EGBHEG_20760

262. nickle (Ni+2) transport out via proton antiport (periplasm)
   Ni2+ [cytosol] + 2 H+ [extracellular space] <=> 2 H+ [cytosol] + Ni2+ [extracellular space]
   Genes: EGBHEG_03580 or EGBHEG_06555 or EGBHEG_11065 or EGBHEG_16905 or EGBHEG_17065

263. spermidine transport via ABC system, EC 3.6.3.31
   H2O [cytosol] + ATP [cytosol] + Spermidine [extracellular space] => Phosphate [cytosol] + H+ [cytosol] + ADP [cytosol] + Spermidine [cytosol]
   Genes: EGBHEG_10440 or EGBHEG_17855

264. spermidine transport in via proton antiport
   Spermidine [cytosol] + H+ [extracellular space] => H+ [cytosol] + Spermidine [extracellular space]
   Genes: EGBHEG_12440

265. Transport of spermidine, extracellular
   Spermidine [extracellular space] + H+ [extracellular space] => H+ [cytosol] + Spermidine [cytosol]
   Genes: EGBHEG_12440

266. nonpolar-amino-acid-transporting ATPase, EC 3.6.3.22
   H2O [cytosol] + ATP [cytosol] + L-Isoleucine [extracellular space] => Phosphate [cytosol] + H+ [cytosol] + ADP [cytosol] + L-Isoleucine [cytosol]
   Genes: EGBHEG_05050 or EGBHEG_05065 or EGBHEG_11570

267. L-isoleucine transport in via sodium symport
   L-Isoleucine [extracellular space] + Na+ [extracellular space] <=> L-Isoleucine [cytosol] + Na+ [cytosol]
   Genes: EGBHEG_11170 or EGBHEG_15235 or EGBHEG_17065 or EGBHEG_20930

268. Branched chain amino acid:H+ symporter (Isoleucine)
   L-Isoleucine [extracellular space] + H+ [extracellular space] <=> H+ [cytosol] + L-Isoleucine [cytosol]
   Genes: EGBHEG_11170 or EGBHEG_15235 or EGBHEG_17065 or EGBHEG_20930

269. L-isoleucine transport in via proton antiport (vacuolar)
   L-Isoleucine [cytosol] + H+ [extracellular space] => H+ [cytosol] + L-Isoleucine [extracellular space]
   Genes: EGBHEG_11170 or EGBHEG_15235 or EGBHEG_17065 or EGBHEG_20930

270. nonpolar-amino-acid-transporting ATPase, EC 3.6.3.22
   H2O [cytosol] + ATP [cytosol] + L-Methionine [extracellular space] => Phosphate [cytosol] + H+ [cytosol] + ADP [cytosol] + L-Methionine [cytosol]
   Genes: EGBHEG_05050 or EGBHEG_05065 or EGBHEG_26000

271. L-methionine transport out via proton antiport
   L-Methionine [cytosol] + H+ [extracellular space] => H+ [cytosol] + L-Methionine [extracellular space]
   Genes: EGBHEG_05755 or EGBHEG_17065

272. L-methionine reversible transport via proton symport
   H+ [extracellular space] + L-Methionine [extracellular space] <=> H+ [cytosol] + L-Methionine [cytosol]
   Genes: EGBHEG_05755 or EGBHEG_17065

273. ATP phosphohydrolase (polar-amino-acid-importing), EC 3.6.3.21
   H2O [cytosol] + ATP [cytosol] + L-Cysteine [extracellular space] => Phosphate [cytosol] + H+ [cytosol] + ADP [cytosol] + L-Cysteine [cytosol]
   Genes: EGBHEG_07195 or EGBHEG_07480 or EGBHEG_13500

274. L-cysteine export via ABC system (cytoplasm to periplasm)
   H2O [cytosol] + ATP [cytosol] + L-Cysteine [cytosol] => Phosphate [cytosol] + H+ [cytosol] + ADP [cytosol] + L-Cysteine [extracellular space]
   Genes: EGBHEG_07195 or EGBHEG_07480 or EGBHEG_13500

275. L-cysteine reversible transport via proton symport
   H+ [extracellular space] + L-Cysteine [extracellular space] <=> H+ [cytosol] + L-Cysteine [cytosol]
   Genes: EGBHEG_02445 or EGBHEG_03580 or EGBHEG_05755 or EGBHEG_08725 or EGBHEG_10915 or EGBHEG_17065 or EGBHEG_21515

276. L-asparagine transport in via proton symport
   H+ [extracellular space] + L-Asparagine [extracellular space] <=> H+ [cytosol] + L-Asparagine [cytosol]
   Genes: EGBHEG_11170 or EGBHEG_11485 or EGBHEG_17065

277. L-asparagine transport in via proton antiport (vacuolar)
   H+ [extracellular space] + L-Asparagine [cytosol] => H+ [cytosol] + L-Asparagine [extracellular space]
   Genes: EGBHEG_11170 or EGBHEG_11485 or EGBHEG_17065

278. L-asparagine transport via ABC system (periplasm), EC 3.6.3.21
   H2O [cytosol] + ATP [cytosol] + L-Asparagine [extracellular space] => Phosphate [cytosol] + H+ [cytosol] + ADP [cytosol] + L-Asparagine [cytosol]
   Genes: EGBHEG_03140 or EGBHEG_07195 or EGBHEG_10535

279. calcium efflux  via ABC system, EC 3.6.3.-, 3.6.3.8, 7.2.2.h
   H2O [cytosol] + ATP [cytosol] + Ca2+ [cytosol] => Phosphate [cytosol] + H+ [cytosol] + ADP [cytosol] + Ca2+ [extracellular space]
   Genes: EGBHEG_08950 or EGBHEG_10100 or EGBHEG_10170 or EGBHEG_17210 or EGBHEG_18670 or EGBHEG_20760 or EGBHEG_23630

280. calcium transport in/out via proton antiporter, EC 2.A.19.-.-
   2 H+ [extracellular space] + Ca2+ [cytosol] <=> 2 H+ [cytosol] + Ca2+ [extracellular space]
   Genes: EGBHEG_00740 or EGBHEG_16600

281. calcium transport via ABC system, EC 3.6.3.-
   H2O [cytosol] + ATP [cytosol] + Ca2+ [extracellular space] => Phosphate [cytosol] + H+ [cytosol] + ADP [cytosol] + Ca2+ [cytosol]
   Genes: EGBHEG_08950 or EGBHEG_10100 or EGBHEG_10170 or EGBHEG_17210 or EGBHEG_18670 or EGBHEG_20760 or EGBHEG_23630

282. calcium / sodium antiporter (1:1)
   3 Na+ [extracellular space] + Ca2+ [cytosol] => 3 Na+ [cytosol] + Ca2+ [extracellular space]
   Genes: EGBHEG_00740 or EGBHEG_16600

283. Cadmium-translocating P-type ATPase, EC 3.6.3.3, 3.6.3.46, 3.A.3.-.-
   H2O [cytosol] + ATP [cytosol] + Cd2+ [cytosol] => Phosphate [cytosol] + H+ [cytosol] + ADP [cytosol] + Cd2+ [extracellular space]
   Genes: EGBHEG_07090 or EGBHEG_18670 or EGBHEG_20760

284. cadmium (Cd+2) transport out via proton antiport (periplasm)
   H+ [extracellular space] + Cd2+ [cytosol] <=> H+ [cytosol] + Cd2+ [extracellular space]
   Genes: EGBHEG_00740 or EGBHEG_03580 or EGBHEG_11065 or EGBHEG_16905

285. cadmium transport in via ABC system
   H2O [cytosol] + ATP [cytosol] + Cd2+ [extracellular space] => Phosphate [cytosol] + H+ [cytosol] + ADP [cytosol] + Cd2+ [cytosol]
   Genes: EGBHEG_07090 or EGBHEG_18670 or EGBHEG_20760

286. Copper-transporting ATPase, EC 3.6.3.-, 3.6.3.4, 3.A.3.-.-
   H2O [cytosol] + ATP [cytosol] + Cu2+ [cytosol] => Phosphate [cytosol] + H+ [cytosol] + ADP [cytosol] + Cu2+ [extracellular space]
   Genes: EGBHEG_07090 or EGBHEG_20760

287. copper transport out via proton antiport
   H+ [extracellular space] + Cu2+ [cytosol] <=> H+ [cytosol] + Cu2+ [extracellular space]
   Genes: EGBHEG_00740 or EGBHEG_03580 or EGBHEG_05680 or EGBHEG_06555 or EGBHEG_11065 or EGBHEG_16905 or EGBHEG_17065

288. Copper transport via ABC system
   H2O [cytosol] + ATP [cytosol] + Cu2+ [extracellular space] => Phosphate [cytosol] + H+ [cytosol] + ADP [cytosol] + Cu2+ [cytosol]
   Genes: EGBHEG_07090 or EGBHEG_20760

289. formate transport in via proton symport
   H+ [extracellular space] + Formate [extracellular space] <=> H+ [cytosol] + Formate [cytosol]
   Genes: EGBHEG_12875

290. formate transport out via proton antiport
   Formate [cytosol] + H+ [extracellular space] => H+ [cytosol] + Formate [extracellular space]
   Genes: EGBHEG_12875

291. oxalate formate antiporter
   Formate [cytosol] + H+ [extracellular space] + Oxalate [extracellular space] <=> H+ [cytosol] + Oxalate [cytosol] + Formate [extracellular space]
   Genes: EGBHEG_12875

292. glycerol transport in/out via diffusion reversible
   Glycerol [cytosol] <=> Glycerol [extracellular space]

293. Glycerol transport via proton symport
   H+ [extracellular space] + Glycerol [extracellular space] => H+ [cytosol] + Glycerol [cytosol]
   Genes: EGBHEG_24485

294. ATP phosphohydrolase (disaccharide-importing), EC 3.6.3.18
   H2O [cytosol] + ATP [cytosol] + LACT [extracellular space] => Phosphate [cytosol] + H+ [cytosol] + ADP [cytosol] + LACT [cytosol]
   Genes: EGBHEG_17855

295. Lactose transport via proton aniport (periplasm)
   LACT [cytosol] + H+ [extracellular space] => H+ [cytosol] + LACT [extracellular space]
   Genes: EGBHEG_24485

296. Lactose transport via proton symport (periplasm)
   H+ [extracellular space] + LACT [extracellular space] <=> H+ [cytosol] + LACT [cytosol]
   Genes: EGBHEG_24485

297. Lactose transport via PEP:Pyr PTS
   Phosphoenolpyruvate [cytosol] + LACT [extracellular space] => Pyruvate [cytosol] + Lactose-6-phosphate [cytosol]
   Genes: EGBHEG_07960 or EGBHEG_12805 or EGBHEG_20950

298. melibiose transport in via symport
   H+ [extracellular space] + Melibiose [extracellular space] <=> H+ [cytosol] + Melibiose [cytosol]
   Genes: EGBHEG_10785

299. melibiose transport in via antiport (periplasm)
   Melibiose [cytosol] + H+ [extracellular space] => H+ [cytosol] + Melibiose [extracellular space]
   Genes: EGBHEG_10785

300. Transport of succinate, extracellular, EC 2.A.56.-.-
   2 H+ [extracellular space] + Succinate [extracellular space] <=> 2 H+ [cytosol] + Succinate [cytosol]
   Genes: EGBHEG_00875 or EGBHEG_06375 or EGBHEG_15625 or EGBHEG_21515

301. succinate transport out via proton antiport (periplasm)
   Succinate [cytosol] + H+ [extracellular space] => H+ [cytosol] + Succinate [extracellular space]
   Genes: EGBHEG_00875 or EGBHEG_06375 or EGBHEG_15625 or EGBHEG_21515

302. Succinate transport via ABC system
   H2O [cytosol] + ATP [cytosol] + Succinate [extracellular space] => Phosphate [cytosol] + H+ [cytosol] + ADP [cytosol] + Succinate [cytosol]
   Genes: EGBHEG_17090